# Sulfur cycle - Varroa jacobsoni
KEGG pathway vja01320
Organism: Varroa jacobsoni (Eukaryotes > Animals > other Arthropods > Chelicerates)
The steps and any description are KEGG's general ones. This genome's genes are matched to them by orthology.
Class: Pathway map

Reactions
* Sulfate => Adenylyl sulfate. ATP + Sulfate <=> Diphosphate + Adenylyl sulfate (R00529, EC 2.7.7.4). Catalysed by 3'-phosphoadenosine 5'-phosphosulfate synthase: Papss (111263909).
* Adenylyl sulfate => 3'-Phosphoadenylyl sulfate. ATP + Adenylyl sulfate <=> ADP + 3'-Phosphoadenylyl sulfate (R00509, EC 2.7.1.25). Catalysed by 3'-phosphoadenosine 5'-phosphosulfate synthase: Papss.
